Starch and sucrose metabolism in Prochlorococcus marinus (strain SARG / CCMP1375 / SS120)
Subsystem of Path2Models BMID000000140335, a genome-scale metabolic model of Prochlorococcus marinus (strain SARG / CCMP1375 / SS120). It holds 19 reactions and 15 genes.
The model assigns no subsystems; reactions are grouped by the KEGG pathway of their KEGG reaction, so a group may be only a fragment of its pathway. Arrows are two-way because the pipeline did not curate directions.

reaction | equation | compartment | EC | gene rule | PMID
MNXR14507_i: cellobiose glucohydrolase | H2O + cellobiose ⇌ 2 beta-D-glucose | intracellular | 3.2.1.21 | Pro0133 | -
MNXR35780_i: 1,4-beta-D-Glucan glucohydrolase | H2O + Cellulose ⇌ beta-D-glucose + Cellulose | intracellular | 3.2.1.21 | Pro0133 | -
MNXR59493_i: D-Glucoside glucohydrolase | H2O + D-glucoside ⇌ a primary alcohol + alpha-D-glucose | intracellular | 3.2.1.21 | Pro0133 | -
MNXR14890_i: ATP:alpha-D-glucose 6-phosphotransferase | H(+) + alpha-D-glucose 6-phosphate(2-) + ADP ⇌ ATP + alpha-D-glucose | intracellular | 2.7.1.1, 2.7.1.2 | Pro1065 | -
MNXR14508_i: maltose glucohydrolase | maltose + H2O ⇌ 2 alpha-D-glucose | intracellular | 3.2.1.20 | Pro1116 | -
MNXR14892_i: alpha-D-Glucose 6-phosphate phosphohydrolase | H2O + alpha-D-glucose 6-phosphate(2-) ⇌ phosphate + alpha-D-glucose | intracellular | 3.1.3.9 | Pro1065 | -
MNXR56359_i: UDP-glucose:D-fructose-6-phosphate 2-alpha-D-glucosyltransferase | H(+) + sucrose 6(F)-phosphate(2-) + UDP ⇌ UDP-D-glucose(2-) + beta-D-fructofuranose 6-phosphate(2-) | intracellular | 2.4.1.14 | Pro1880 | -
MNXR35757_i: alpha-D-Glucose 6-phosphate ketol-isomerase | beta-D-fructofuranose 6-phosphate(2-) ⇌ alpha-D-glucose 6-phosphate(2-) | intracellular | 5.3.1.9 | Pro0946 | -
MNXR34277_i: alpha-D-Glucose 1-phosphate 1,6-phosphomutase | alpha-D-glucose 6-phosphate(2-) ⇌ alpha-D-glucose 1-phosphate(2-) | intracellular | 5.4.2.10, 5.4.2.2, 5.4.2.5, 5.4.2.6, 5.4.2.8 | Pro0090 | -
MNXR33815_i: ATP:alpha-D-glucose-1-phosphate adenylyltransferase | H(+) + ATP + alpha-D-glucose 1-phosphate(2-) ⇌ diphosphate(3-) + ADP-D-glucose | intracellular | 2.7.7.27 | Pro0842 | -
MNXR59368_i: ADP-glucose:1,4-alpha-D-glucan 4-alpha-D-glucosyltransferase | linear maltodextrin + ADP ⇌ ADP-D-glucose + linear maltodextrin | intracellular | 2.4.1.21 | Pro1052 | -
MNXR59322_i: 1,4-alpha-D-Glucan:1,4-alpha-D-glucan 6-alpha-D-(1,4-alpha-D-glucano)-transferase | linear maltodextrin ⇌ starch | intracellular | 2.4.1.18 | Pro1078 | -
MNXR59323_i: 1,4-alpha-D-Glucan:orthophosphate alpha-D-glucosyltransferase | linear maltodextrin + alpha-D-glucose 1-phosphate(2-) ⇌ starch + phosphate | intracellular | 2.4.1.1 | Pro1759 | -
MNXR61295_i: R09995 | alpha,alpha-trehalose ⇌ starch | intracellular | - | Pro1403 | -
MNXR59801_i: 1,4-alpha-D-Glucan:1,4-alpha-D-glucan 4-alpha-D-glycosyltransferase | maltose ⇌ D-glucopyranose + linear maltodextrin | intracellular | 2.4.1.25 | Pro1116 | -
MNXR34806_i: sucrose:phosphate alpha-D-glucosyltransferase | sucrose + phosphate ⇌ beta-D-fructofuranose + alpha-D-glucose 1-phosphate(2-) | intracellular | 2.4.1.7 | Pro0728 | -
MNXR35952_i: ATP:D-fructose 6-phosphotransferase | H(+) + ADP + beta-D-fructofuranose 6-phosphate(2-) ⇌ beta-D-fructofuranose + ATP | intracellular | 2.7.1.1, 2.7.1.4 | Pro1788 | -
MNXR24865_i: UDP-glucose:NAD+ 6-oxidoreductase | H2O + UDP-D-glucose(2-) + 2 NAD(+) ⇌ 3 H(+) + 2 NADH(2-) + UDP-alpha-D-glucuronate(3-) | intracellular | 1.1.1.22 | Pro1312 | -
MNXR5459_i: UDP-glucuronate 4-epimerase | UDP-alpha-D-galacturonate ⇌ UDP-alpha-D-glucuronate(3-) | intracellular | 5.1.3.6 | Pro1315 | -